Fatty acid oxidation in Bacillus cereus LCT BC244
Subsystem of AGORA2 Bacillus cereus LCT BC244, a genome-scale metabolic model of Bacillus cereus LCT BC244, version 2.01. It holds 25 reactions and 27 genes.

reaction | equation | compartment | EC | gene rule | PMID
acetyl-CoA C-acyltransferase (butanoyl-CoA) (r) | Acetyl-CoA + Butanoyl-CoA <=> 3-Oxohexanoyl-CoA + CoA | cytosol | 2.3.1.16 | UWI_RS0121815 or (UWI_RS0123470 or UWI_RS0107150 or UWI_RS0105020) or (WP_001078016.1 or UWI_RS0123470 or WP_001206325.1 or WP_033671089.1 or UWI_RS0105020 or UWI_RS0107150 or WP_000552085.1) | -
acetyl-CoA C-acyltransferase (hexanoyl-CoA) (r) | Acetyl-CoA + Hexanoyl-CoA (n-C6:0CoA) <=> 3-Oxooctanoyl-CoA + CoA | cytosol | 2.3.1.16 | UWI_RS0121815 or (UWI_RS0107150 or UWI_RS0105020 or UWI_RS0123470) | -
acetyl-CoA C-acyltransferase (octanoyl-CoA) (r) | Acetyl-CoA + Octanoyl-CoA (n-C8:0CoA) <=> 3-Oxodecanoyl-CoA + CoA | cytosol | 2.3.1.16 | UWI_RS0121815 or (UWI_RS0107150 or UWI_RS0105020 or UWI_RS0123470) | -
acetyl-CoA C-acyltransferase (decanoyl-CoA) (r) | Acetyl-CoA + Decanoyl-CoA (n-C10:0CoA) <=> 3-Oxododecanoyl-CoA + CoA | cytosol | 2.3.1.16 | UWI_RS0121815 or (UWI_RS0123470 or UWI_RS0105020 or UWI_RS0107150) | -
acetyl-CoA C-acyltransferase (dodecanoyl-CoA) (r) | Acetyl-CoA + Dodecanoyl-CoA (n-C12:0CoA) <=> 3-Oxotetradecanoyl-CoA + CoA | cytosol | 2.3.1.16 | UWI_RS0121815 or (UWI_RS0123470 or UWI_RS0107150 or UWI_RS0105020) | -
acetyl-CoA C-acyltransferase (tetradecanoyl-CoA) (r) | Acetyl-CoA + Tetradecanoyl-CoA (n-C14:0CoA) <=> 3-oxopalmitoyl-CoA(4-) + CoA | cytosol | 2.3.1.16 | UWI_RS0121815 or (UWI_RS0123470 or UWI_RS0105020 or UWI_RS0107150) | -
O-Acylcarnitine acylhydrolase | H2O + O-Acylcarnitine <=> R total + L-Carnitine + H+ | cytosol | - | UWI_RS0108310 | -
Acetyl Coenzyme A Carboxylase | Acetyl-CoA + ATP + Bicarbonate => ADP + H+ + Malonyl-CoA + phosphate | cytosol | 6.4.1.2 | WP_000486740.1 or (UWI_RS0125940 or UWI_RS0125530) | -
Malonyl Coenzyme A-Acp Transacylase | acyl carrier protein + Malonyl-CoA <=> CoA + Malonyl-[acyl-carrier protein] | cytosol | 2.3.1.85 | UWI_RS0105930 or WP_000516951.1 | -
acetyl-[acyl-carrier-protein]: malonateS-[acyl-carrier-protein]transferase | Malonate + Acetyl-ACP <=> Acetate + Malonyl-[acyl-carrier protein] | cytosol | - | WP_000581400.1 | -
Acetyl Coenzyme A Acp Transacylase | acyl carrier protein + Acetyl-CoA <=> Acetyl-ACP + CoA | cytosol | 2.3.1.38 | (UWI_RS0118365 or UWI_RS0114840) and UWI_RS0118360 | -
fatty-acid-CoA thioesterase (hexadecanoate) | H2O + Palmitoyl-CoA (n-C16:0CoA) => CoA + H+ + Hexadecanoate (n-C16:0) | cytosol | 3.1.2.2, 3.1.2.22 | WP_000495810.1 | -
fatty-acid-CoA thioesterase (octadecanoate) | H2O + Stearoyl-CoA (n-C18:0CoA) => CoA + H+ + octadecanoate (n-C18:0) | cytosol | 3.1.2.2 | WP_000495810.1 | -
fatty-acid-CoA thioesterase (octadecenoate) | H2O + Octadecenoyl-CoA (n-C18:1CoA) => CoA + H+ + octadecenoate (n-C18:1) | cytosol | - | WP_000495810.1 | -
(3S)-3-Hydroxyacyl-CoA:NAD+ oxidoreductase | (S)-3-Hydroxyacyl-CoA + NAD+ <=> 3-Oxoacyl-CoA + H+ + NADH | cytosol | - | UWI_RS0123465 or WP_000486352.1 | -
(3R)-3-Hydroxyacyl-CoA:NADP+ oxidoreductase | NADP+ + (R)-3-Hydroxyacyl-CoA <=> 3-Oxoacyl-CoA + H+ + NADPH | cytosol | - | UWI_RS0117610 or WP_000250412.1 | -
(S)-3-Hydroxybutanoyl-CoA:NADP+ oxidoreductase | 3-Hydroxybutanoyl-CoA + NADP+ <=> Acetoacetyl-CoA + 2 H+ + NADPH | cytosol | - | WP_000538858.1 or UWI_RS0121820 | -
Palmitoyl Coenzyme A Hydrolase | H2O + alpha-Linolenoyl-CoA => CoA + H+ + alpha-linolenate | cytosol | 3.1.2.2 | WP_000495810.1 | -
Palmitoyl Coenzyme A Hydrolase | H2O + timnodonyl coenzyme A => CoA + H+ + timnodonic acid C20:5, n-3 | cytosol | 3.1.2.2 | WP_000495810.1 | -
Palmitoyl Coenzyme A Hydrolase | cervonyl coenzyme A + H2O => CoA + cervonic acid, C22:6 n-3 + H+ | cytosol | 3.1.2.2 | WP_000495810.1 | -
Palmitoyl Coenzyme A Hydrolase | H2O + linoleic coenzyme A => CoA + H+ + linoleate | cytosol | 3.1.2.2 | WP_000495810.1 | -
Palmitoyl Coenzyme A Hydrolase | H2O + gamma-linolenoyl-CoA(4-) => CoA + H+ + gamma-linolenate | cytosol | 3.1.2.2 | WP_000495810.1 | -
Palmitoyl Coenzyme A Hydrolase | dihomo-gamma-linolenyl coenzyme A + H2O => CoA + dihomo-gamma-linolenic acid (n-6) + H+ | cytosol | 3.1.2.2 | WP_000495810.1 | -
Palmitoyl Coenzyme A Hydrolase | arachidonoyl-CoA(4-) + H2O => arachidonate + CoA + H+ | cytosol | 3.1.2.2 | WP_000495810.1 | -
Palmitoyl-CoA:retinol O-acyltransferase | O2 + Palmitoyl-CoA (n-C16:0CoA) + All-trans-Retinol => Retinyl Palmitate + CoA + H2O | cytosol | - | UWI_RS0121600 or WP_000067214.1 | -